Lactobacillus johnsonii ATCC 33200 (Tjmoutinho/Lactobacillus): Geraniol degradation
Organism: Lactobacillus johnsonii ATCC 33200
3 reactions and 1 gene.
The model file names no subsystems; reactions are grouped by the subsystem or pathway that their identifiers have in BiGG, VMH, KEGG or MetaCyc, so a group may be only a fragment of its pathway.

1. rxn07875, EC 1.2.1.-, 1.2.1.86
   H2O + NAD + Geranial ⇌ NADH + 2 H+ + Geranic acid  (cytosol)
   Genes: 525330_._7_._peg_._57

2. rxn07876, EC 1.2.1.-
   H2O + NAD + (R)-(+)-Citronellal ⇌ NADH + 2 H+ + Citronellate  (cytosol)
   Genes: 525330_._7_._peg_._57

3. rxn07885, EC 1.2.1.-
   H2O + NAD + (S)-(-)-Citronellal ⇌ NADH + 2 H+ + Citronellate  (cytosol)
   Genes: 525330_._7_._peg_._57